KBase model GCF_000165905.1: genome-scale metabolic model of Bifidobacterium bifidum PRL2010

The model has 859 reactions, 840 metabolites and 495 genes. Metabolites by compartment: cytosol 765, extracellular space 75.
The model file names no subsystems; reactions are grouped by the subsystem or pathway that their identifiers have in BiGG, VMH, KEGG or MetaCyc, so a group may be only a fragment of its pathway.

Subsystems (reactions, genes):
- Reactions with no subsystem: 157, 158
- Exchange and demand reactions: 77, 0
- Glycerophospholipid metabolism: 70, 10
- Transport: 49, 26
- Purine metabolism: 39, 33
- Pyrimidine metabolism: 25, 25
- Transport, Inner Membrane: 20, 13
- Phenylalanine, tyrosine and tryptophan biosynthesis: 19, 15
- Glycine, serine and threonine metabolism: 18, 19
- Porphyrin and chlorophyll metabolism: 18, 3
- Lipopolysaccharide biosynthesis: 18, 0
- Glycolysis / Gluconeogenesis: 16, 17
- Arginine and proline metabolism: 14, 9
- Folate biosynthesis: 13, 8
- Terpenoid backbone biosynthesis: 13, 7
- Alanine, aspartate and glutamate metabolism: 12, 19
- Nicotinate and nicotinamide metabolism: 12, 12
- Ubiquinone and other terpenoid-quinone biosynthesis: 12, 8
- Histidine metabolism: 11, 10
- Cysteine and methionine metabolism: 11, 11
- Pentose phosphate pathway: 11, 11
- Pantothenate and CoA biosynthesis: 10, 7
- Amino sugar and nucleotide sugar metabolism: 10, 15
- Lipopolysaccharide Biosynthesis / Recycling: 10, 0
- Lysine biosynthesis: 9, 6
- Riboflavin metabolism: 9, 1
- One carbon pool by folate: 8, 5
- Valine, leucine and isoleucine biosynthesis: 8, 7
- Galactose metabolism: 8, 7
- Peptidoglycan biosynthesis: 7, 5
- Vitamin B6 metabolism: 7, 6
- Starch and sucrose metabolism: 6, 4
- Streptomycin biosynthesis: 6, 7
- Citrate cycle (TCA cycle): 6, 5
- Inorganic Ion Transport and Metabolism: 6, 10
- Thiamine metabolism: 6, 4
- Fatty acid biosynthesis: 5, 6
- Pentose and glucuronate interconversions: 4, 7
- Oxidative Phosphorylation: 4, 7
- Alternate Carbon Metabolism: 4, 10
- Cofactor and Prosthetic Group Biosynthesis: 4, 5
- Pyruvate metabolism: 4, 6
- Propanoate metabolism: 4, 4
- Carbon fixation in photosynthetic organisms: 3, 3
- Valine, leucine and isoleucine degradation: 3, 1
- D-Glutamine and D-glutamate metabolism: 3, 3
- beta-Alanine metabolism: 3, 1
- Taurine and hypotaurine metabolism: 2, 2
- Transport, Vacuolar: 2, 2
- Inositol phosphate metabolism: 2, 1
- Phenylalanine metabolism: 2, 3
- superpathway of chorismate metabolism: 2, 1
- Citric Acid Cycle: 2, 2
- Glyoxylate and dicarboxylate metabolism: 2, 2
- Glutathione metabolism: 2, 3
- D-Alanine metabolism: 2, 1
- long-chain fatty acid activation: 2, 5
- Glycerolipid metabolism: 2, 2
- Fatty acid synthesis: 2, 0
- Lipid A-core biosynthesis (E. coli K-12): 2, 0
- S-adenosyl-L-methionine cycle I: 1, 1
- (aminomethyl)phosphonate degradation: 1, 1
- Methionine Metabolism: 1, 1
- Purine and Pyrimidine Biosynthesis: 1, 4
- glycerol degradation I: 1, 1
- Peptidoglycan Metabolism: 1, 2
- Lipoic acid metabolism: 1, 1
- Lysine degradation: 1, 0
- Methane metabolism: 1, 1
- Nitrogen metabolism: 1, 1
- Fructose and mannose metabolism: 1, 1
- heterolactic fermentation: 1, 1
- ATP biosynthesis: 1, 5
- Carbohydrates and related molecules: 1, 1
- Butanoate metabolism: 1, 5
- acetoin degradation: 1, 2
- enterobacterial common antigen biosynthesis: 1, 1
- aerobic respiration I (cytochrome c): 1, 2
- Benzoate degradation: 1, 2
- Carbon fixation pathways in prokaryotes: 1, 2
- superpathway of cytosolic glycolysis (plants), pyruvate dehydrogenase and TCA cycle: 1, 1
- Channel-type facilitator: 1, 2
- Nucleotide Metabolism: 1, 1
- Aminobenzoate degradation: 1, 1
- superpathway of histidine, purine, and pyrimidine biosynthesis: 1, 4
- Respiration: 1, 1
- Alternate Carbon: 1, 2
- superpathway of purine nucleotides de novo biosynthesis II: 1, 1
- pentose phosphate pathway (oxidative branch) I: 1, 1
- Transport, periplasmatic: 1, 3
- Fatty acid activation: 1, 5
- Valine, leucine, and isoleucine metabolism: 1, 0
- L-leucine degradation I: 1, 0
- Nucleotide Salvage Pathway: 1, 0
- Teichoic acid biosynthesis: 1, 0
- L-lysine biosynthesis I: 1, 0
- L-isoleucine degradation I: 1, 0
- superpathway of (Kdo)2-lipid A biosynthesis: 1, 0
- Lipids: 1, 0
- Membrane Lipid Metabolism: 1, 0
- Transport, extracellular: 1, 0

Biomass reaction GramNegativeBiomass auto biomass: 35.5403 H2O + 40.1102 ATP + 0.00309647 NAD + 0.00309647 NADP + 0.00309647 CoA + 0.00309647 FAD + 0.00309647 Pyridoxal phosphate + 0.00309647 S-Adenosyl-L-methionine + 0.219088 L-Glutamate + 0.00309647 Heme + 0.00309647 Mn2+ + 0.50987 Glycine + 0.00309647 Zn2+ + 0.427934 L-Alanine + 0.135407 GTP + 0.285438 L-Lysine + 0.200831 L-Aspartate + 0.00309647 GSH + 0.00309647 Sulfate + 0.246697 L-Arginine + 0.0841036 CTP + 0.219088 L-Glutamine + 0.179456 L-Serine + 0.00309647 TPP + 0.00309647 Cu2+ + 0.127801 L-Methionine + 0.0908319 UTP + 0.00309647 Ca2+ + 0.0472019 L-Tryptophan + 0.154519 L-Phenylalanine + 0.120677 L-Tyrosine + 0.0761465 L-Cysteine + 0.00309647 Tetrahydrofolate + 0.00309647 Cl- + 0.375389 L-Leucine + 0.0119499 dATP + 0.00309647 Putrescine + 0.0792636 L-Histidine + 0.184355 L-Proline + 0.200831 L-Asparagine + 0.00309647 Co2+ + 0.352233 L-Valine + 0.211073 L-Threonine + 0.00309647 Calomide + 0.00309647 10-Formyltetrahydrofolate + 0.00309647 K+ + 0.00309647 Riboflavin + 0.0200873 dGTP + 0.00309647 Mg + 0.00309647 Spermidine + 0.241799 L-Isoleucine + 0.00309647 5-Methyltetrahydrofolate + 0.0200873 dCTP + 0.0119499 TTP + 0.00309647 Siroheme + 0.0250106 Bactoprenyl diphosphate + 0.00309647 Fe2+ + 0.00309647 fe3 + 0.00309647 ACP + 0.00309647 2-Demethylmenaquinone 8 + 0.0250106 core oligosaccharide lipid A + 0.00309647 Menaquinone 8 + 0.010648 phosphatidylethanolamine dioctadecanoyl + 0.010648 Phosphatidylglycerol dioctadecanoyl + 0.00309647 Ubiquinone-8 + 0.0250106 Peptidoglycan polymer (n subunits) + 0.010648 Diisoheptadecanoylphosphatidylethanolamine + 0.010648 Dianteisoheptadecanoylphosphatidylethanolamine + 0.010648 Diisoheptadecanoylphosphatidylglycerol + 0.010648 Dianteisoheptadecanoylphosphatidylglycerol + 0.010648 Stearoylcardiolipin (B. subtilis) + 0.010648 Isoheptadecanoylcardiolipin (B. subtilis) + 0.010648 Anteisoheptadecanoylcardiolipin (B. subtilis) + Protein biosynthesis + DNA replication + RNA transcription => 40 ADP + 39.9969 Phosphate + 0.484592 PPi + 40 H+ + 0.00309647 Dimethylbenzimidazole + 0.00309647 Cobinamide + Biomass + 0.00309647 apo-ACP + 0.0250106 Peptidoglycan polymer (n-1 subunits)